One subsystem of AGORA2 Staphylococcus aureus subsp aureus CIG149, a genome-scale metabolic model of Staphylococcus aureus subsp aureus CIG149, version 2.01: 9 reactions and 8 genes.

1. acetyl-CoA C-acyltransferase (butanoyl-CoA) (r), EC 2.3.1.16
   Acetyl-CoA + Butanoyl-CoA <-> 3-Oxohexanoyl-CoA + CoA  (cytosol)
   Genes: (DH47_RS08990 or DH47_RS10240 or DH47_RS08190) or (DH47_RS08990 or DH47_RS10240)

2. acetyl-CoA C-acyltransferase (hexanoyl-CoA) (r), EC 2.3.1.16
   Acetyl-CoA + Hexanoyl-CoA (n-C6:0CoA) <-> 3-Oxooctanoyl-CoA + CoA  (cytosol)
   Genes: DH47_RS10240 or DH47_RS08990 or DH47_RS08190

3. acetyl-CoA C-acyltransferase (octanoyl-CoA) (r), EC 2.3.1.16
   Acetyl-CoA + Octanoyl-CoA (n-C8:0CoA) <-> 3-Oxodecanoyl-CoA + CoA  (cytosol)
   Genes: DH47_RS08990 or DH47_RS10240 or DH47_RS08190

4. acetyl-CoA C-acyltransferase (decanoyl-CoA) (r), EC 2.3.1.16
   Acetyl-CoA + Decanoyl-CoA (n-C10:0CoA) <-> 3-Oxododecanoyl-CoA + CoA  (cytosol)
   Genes: DH47_RS08190 or DH47_RS10240 or DH47_RS08990

5. acetyl-CoA C-acyltransferase (dodecanoyl-CoA) (r), EC 2.3.1.16
   Acetyl-CoA + Dodecanoyl-CoA (n-C12:0CoA) <-> 3-Oxotetradecanoyl-CoA + CoA  (cytosol)
   Genes: DH47_RS08990 or DH47_RS10240 or DH47_RS08190

6. acetyl-CoA C-acyltransferase (tetradecanoyl-CoA) (r), EC 2.3.1.16
   Acetyl-CoA + Tetradecanoyl-CoA (n-C14:0CoA) <-> 3-oxopalmitoyl-CoA(4-) + CoA  (cytosol)
   Genes: DH47_RS08190 or DH47_RS10240 or DH47_RS08990

7. Acetyl Coenzyme A Carboxylase, EC 6.4.1.2
   Acetyl-CoA + ATP + Bicarbonate -> ADP + H+ + Malonyl-CoA + phosphate  (cytosol)
   Genes: DH47_RS15580 or DH47_RS15585

8. Malonyl Coenzyme A-Acp Transacylase, EC 2.3.1.85
   acyl carrier protein + Malonyl-CoA <-> CoA + Malonyl-[acyl-carrier protein]  (cytosol)
   Genes: DH47_RS13160

9. Acetyl Coenzyme A Acp Transacylase, EC 2.3.1.38
   acyl carrier protein + Acetyl-CoA <-> Acetyl-ACP + CoA  (cytosol)
   Genes: DH47_RS11935 and DH47_RS11940

Genes: DH47_RS08990, DH47_RS10240, DH47_RS08190, DH47_RS15580, DH47_RS15585, DH47_RS11935, DH47_RS11940, DH47_RS13160

Subsystem: Fatty acid oxidation